AGORA2 Escherichia coli TX1999: Cell wall biosynthesis
Organism: Escherichia coli TX1999
36 reactions and 22 genes.

reaction | equation | compartment | EC | gene rule | PMID
Ethanolamine ammonia-lyase | Ethanolamine => Acetaldehyde + Ammonium | cytosol | 4.3.1.7 | BC80_RS10920 or BC80_RS10925 | -
glucosamine-1-phosphate N-acetyltransferase | Acetyl-CoA + D-Glucosamine 1-phosphate => N-Acetyl-D-glucosamine 1-phosphate + CoA + H+ | cytosol | 2.3.1.157 | 670903.3.4349_5_4.peg | -
glutamine synthetase (uaaAgld) | ATP + Ammonium + Undecaprenyl-diphospho-N-acetylmuramoyl-(N-acetylglucosamine)-L-alanyl-D-glutamyl-L-lysyl-D-alanyl-D-alanine => ADP + H+ + phosphate + Undecaprenyl-diphospho-N-acetylmuramoyl-(N-acetylglucosamine)-L-alanyl-D-glutaminyl-L-lysyl-D-alanyl-D-alanine | cytosol | 6.3.1.2 | BC80_RS03450 | -
3-hydroxybutyryl-CoA dehydrogenase | 3-hydroxyadipyl-CoA + NAD+ => 2 H+ + NADH + 3-Oxoadipyl-CoA | cytosol | 1.1.1.157 | - | -
Hexadecanoyl(palmitoyl)-glycerol-3-phosphate O-acyltransferase | Glycerol 3-phosphate + fa6coa,Iso-C16:0 CoA Isohexadecanoyl-CoA <=> 1-hexadecanoyl-sn-glycerol 3-phosphate + CoA | cytosol | - | BC80_RS02525 or (BC80_RS18325 and BC80_RS07545) | -
phosphoglucosamine mutase | D-Glucosamine 1-phosphate <=> D-Glucosamine 6-phosphate | cytosol | 5.4.2.10 | 670903.3.3686_3.peg | -
Stearoyl-glycerol-3-phosphate O-acyltransferase | Glycerol 3-phosphate + Stearoyl-CoA (n-C18:0CoA) => 1-octadecanoyl-sn-glycerol 3-phosphate + CoA | cytosol | - | BC80_RS02525 or (BC80_RS18325 and BC80_RS07545) | -
Tetradecanoyl-CoA(myristoyl)-glycerol-3-phosphate O-acyltransferase | Glycerol 3-phosphate + Tetradecanoyl-CoA (n-C14:0CoA) <=> 1-tetradecanoyl-sn-glycerol 3-phosphate + CoA | cytosol | - | BC80_RS02525 or (BC80_RS18325 and BC80_RS07545) | -
dTDP-4-amino-4,6-dideoxy-D-glucose transaminase | dTDP-4-dehydro-6-deoxy-alpha-D-glucose(2-) + L-glutamate => 2-Oxoglutarate + dTDP-4-amino-4,6-dideoxy-D-galactose | cytosol | 2.6.1.59 | BC80_RS03810 | -
dTDP-4-amino-4,6-dideoxy-D-glucose acetyltransferase | Acetyl-CoA + dTDP-4-amino-4,6-dideoxy-D-galactose => CoA + dTDP-4-acetamido-4,6-dideoxy-D-galactose + H+ | cytosol | 2.3.1.210 | BC80_RS03815 | -
DTDP-4-Dehydrorhamnose 3, 5-Epimerase | dTDP-4-dehydro-6-deoxy-alpha-D-glucose(2-) => dTDP-4-dehydro-6-deoxy-L-mannose(2-) | cytosol | 5.1.3.13 | - | -
myristoyl-lipoteichoic acid synthesis (n=24), linked, N-acetylglucosamine substituted | Myristoyllipoteichoic acid (n=24), linked, unsubstituted + 24 UDP-N-acetyl-alpha-D-glucosamine(2-) <=> 24 H+ + Myristoyllipoteichoic acid (n=24), linked, N-acetyl-D-glucosamine + 24 UDP | cytosol | 2.7.8.- | BC80_RS03845 | -
palmitoyl-lipoteichoic acid synthesis (n=24), linked, N-acetylglucosamine substituted | Palmitoyllipoteichoic acid (n=24), linked, unsubstituted + 24 UDP-N-acetyl-alpha-D-glucosamine(2-) <=> 24 H+ + Palmitoyllipoteichoic acid (n=24), linked, N-acetyl-D-glucosamine + 24 UDP | cytosol | 2.7.8.- | BC80_RS03845 | -
stearoyl-lipoteichoic acid synthesis (n=24), linked, N-acetylglucosamine substituted | Stearoyllipoteichoic acid (n=24), linked, unsubstituted + 24 UDP-N-acetyl-alpha-D-glucosamine(2-) <=> 24 H+ + Stearoyllipoteichoic acid (n=24), linked, N-acetyl-D-glucosamine + 24 UDP | cytosol | 2.7.8.- | BC80_RS03845 | -
anteisopentadecanoyl-lipoteichoic acid synthesis (n=24), linked, N-acetylglucosamine substituted | Anteisopentadecanoyllipoteichoic acid (n=24), linked, unsubstituted + 24 UDP-N-acetyl-alpha-D-glucosamine(2-) <=> Anteisopentadecanoyllipoteichoic acid (n=24), linked, N-acetyl-D-glucosamine + 24 H+ + 24 UDP | cytosol | 2.7.8.- | BC80_RS03845 | -
anteisoheptadecanoyl-lipoteichoic acid synthesis (n=24), linked, N-acetylglucosamine substituted | Anteisoheptadecanoyllipoteichoic acid (n=24), linked, unsubstituted + 24 UDP-N-acetyl-alpha-D-glucosamine(2-) <=> Anteisoheptadecanoyllipoteichoic acid (n=24), linked, N-acetyl-D-glucosamine + 24 H+ + 24 UDP | cytosol | 2.7.8.- | BC80_RS03845 | -
isotetradecanoyl-lipoteichoic acid synthesis (n=24), linked, N-acetylglucosamine substituted | Isotetradecanoyllipoteichoic acid (n=24), linked, unsubstituted + 24 UDP-N-acetyl-alpha-D-glucosamine(2-) <=> 24 H+ + Isotetradecanoyllipoteichoic acid (n=24), linked, N-acetyl-D-glucosamine + 24 UDP | cytosol | 2.7.8.- | BC80_RS03845 | -
isopentadecanoyl-lipoteichoic acid synthesis (n=24), linked, N-acetylglucosamine substituted | Isopentadecanoyllipoteichoic acid (n=24), linked, unsubstituted + 24 UDP-N-acetyl-alpha-D-glucosamine(2-) <=> 24 H+ + Isopentadecanoyllipoteichoic acid (n=24), linked, N-acetyl-D-glucosamine + 24 UDP | cytosol | 2.7.8.- | BC80_RS03845 | -
isohexadecanoyl-lipoteichoic acid synthesis (n=24), linked, N-acetylglucosamine substituted | Isohexadecanoyllipoteichoic acid (n=24), linked, unsubstituted + 24 UDP-N-acetyl-alpha-D-glucosamine(2-) <=> 24 H+ + Isohexadecanoyllipoteichoic acid (n=24), linked, N-acetyl-D-glucosamine + 24 UDP | cytosol | 2.7.8.- | BC80_RS03845 | -
isoheptadecanoyl-lipoteichoic acid synthesis (n=24), linked, N-acetylglucosamine substituted | Isoheptadecanoyllipoteichoic acid (n=24), linked, unsubstituted + 24 UDP-N-acetyl-alpha-D-glucosamine(2-) <=> 24 H+ + Isoheptadecanoyllipoteichoic acid (n=24), linked, N-acetyl-D-glucosamine + 24 UDP | cytosol | 2.7.8.- | BC80_RS03845 | -
UDP-N-acetylenolpyruvoylglucosamine reductase | H+ + NADPH + UDP-N-acetyl-3-O-(1-carboxyvinyl)-D-glucosamine => NADP+ + UDP-N-acetylmuramate | cytosol | 1.1.1.158 | BC80_RS02920 | -
UDP-N-acetylmuramoyl-L-alanine synthetase | L-alanine + ATP + UDP-N-acetylmuramate => ADP + H+ + phosphate + UDP-N-acetylmuramoyl-L-alanine | cytosol | 6.3.2.8 | BC80_RS23055 | -
UDP-N-acetylmuramoyl-L-alanyl-D-glutamate synthetase | ATP + D-Glutamate + UDP-N-acetylmuramoyl-L-alanine => ADP + H+ + phosphate + UDP-N-acetylmuramoyl-L-alanyl-D-glutamate | cytosol | 6.3.2.9 | BC80_RS23070 | -
UDP-N-acetylmuramoyl-L-alanyl-D-glutamyl-meso-2,6-diaminopimelate synthetase | meso-2,6-Diaminoheptanedioate + ATP + UDP-N-acetylmuramoyl-L-alanyl-D-glutamate => ADP + H+ + phosphate + UDP-N-acetylmuramoyl-L-alanyl-D-gamma-glutamyl-meso-2,6-diaminopimelate | cytosol | 6.3.2.13 | BC80_RS23085 | -
UDP-N-acetylmuramoyl-L-alanyl-D-glutamyl-meso-2,6-diaminopimeloyl-D-alanyl-D-alanine synthetase | D-Alanyl-D-alanine + ATP + UDP-N-acetylmuramoyl-L-alanyl-D-gamma-glutamyl-meso-2,6-diaminopimelate => ADP + H+ + phosphate + UDP-N-acetylmuramoyl-L-alanyl-D-glutamyl-meso-2,6-diaminopimeloyl-D-alanyl-D-alanine | cytosol | 6.3.2.15 | - | -
phospho-N-acetylmuramoyl-pentapeptide-transferase (meso-2,6-diaminopimelate) | Undecaprenyl phosphate + UDP-N-acetylmuramoyl-L-alanyl-D-glutamyl-meso-2,6-diaminopimeloyl-D-alanyl-D-alanine => Undecaprenyl-diphospho-N-acetylmuramoyl-L-alanyl-D-glutamyl-meso-2,6-diaminopimeloyl-D-alanyl-D-alanine + UMP | cytosol | 2.7.8.13 | BC80_RS23075 | -
UDP-N-acetylglucosamine-N-acetylmuramyl-(pentapeptide)pyrophosphoryl-undecaprenol N-acetylglucosamine transferase | UDP-N-acetyl-alpha-D-glucosamine(2-) + Undecaprenyl-diphospho-N-acetylmuramoyl-L-alanyl-D-glutamyl-meso-2,6-diaminopimeloyl-D-alanyl-D-alanine => H+ + Undecaprenyl-diphospho-N-acetylmuramoyl-(N-acetylglucosamine)-L-ala-D-glu-meso-2,6-diaminopimeloyl-D-ala-D-ala + UDP | cytosol | 2.4.1.227 | BC80_RS23060 | -
glutamine synthetase (uaagmda) | ATP + Ammonium + Undecaprenyl-diphospho-N-acetylmuramoyl-(N-acetylglucosamine)-L-ala-D-glu-meso-2,6-diaminopimeloyl-D-ala-D-ala => ADP + H+ + phosphate + Undecaprenyl-diphospho-N-acetylmuramoyl-(N-acetylglucosamine)-L-alanyl-D-glutaminyl-meso-2,6-diaminopimeloyl-D-alanyl-D-alanine | cytosol | 6.3.1.2 | BC80_RS03450 | -
Peptidoglycan subunit synthesis | Peptidoglycan polymer (n-1 subunits) + H+ + Undecaprenyl-diphospho-N-acetylmuramoyl-(N-acetylglucosamine)-L-ala-D-glu-meso-2,6-diaminopimeloyl-D-ala-D-ala => Peptidoglycan polymer (n subunits) + CO2 + Undecaprenyl diphosphate | cytosol | - | BC80_RS22775 or BC80_RS05975 | -
undecaprenyl-diphosphatase | H2O + Undecaprenyl diphosphate => H+ + phosphate + Undecaprenyl phosphate | cytosol | 3.6.1.27 | BC80_RS07555 | -
UDP-N-acetylglucosamine:undecaprenylphosphate N-acetylglucosamine -1-phosphate transferase | UDP-N-acetyl-alpha-D-glucosamine(2-) + Undecaprenyl phosphate => UMP + Undecaprenyl diphospho N-acetyl-glucosamine | cytosol | 2.7.8.33 | BC80_RS03845 | -
phospho-N-acetylmuramoyl-pentapeptide-transferase (gamma-glutamate) | UDP-N-acetylmuramoyl-L-alanyl-gamma-D-glutamyl-L-lysyl-D-alanyl-D-alanine + Undecaprenyl phosphate => Undecaprenyl-diphospho-N-acetylmuramoyl-L-alanyl-gamma-D-glutamyl-L-lysyl-D-alanyl-D-alanine + UMP | cytosol | 2.7.8.13 | BC80_RS23075 | -
UDP-N-acetylglucosamine-N-acetylmuramyl-(pentapeptide)pyrophosphoryl-undecaprenol N-acetylglucosamine transferase | Undecaprenyl-diphospho-N-acetylmuramoyl-L-alanyl-gamma-D-glutamyl-L-lysyl-D-alanyl-D-alanine + UDP-N-acetyl-alpha-D-glucosamine(2-) => H+ + Undecaprenyl-diphospho-N-acetylmuramoyl-(N-acetylglucosamine)-L-alanyl-gamma-D-glutamyl-L-lysyl-D-alanyl-D-alanine + UDP | cytosol | 2.4.1.227 | BC80_RS23060 | -
glutamine synthetase (uaaGgla) | ATP + Ammonium + Undecaprenyl-diphospho-N-acetylmuramoyl-(N-acetylglucosamine)-L-alanyl-gamma-D-glutamyl-L-lysyl-D-alanyl-D-alanine => ADP + H+ + phosphate + Undecaprenyl-diphospho-N-acetylmuramoyl-(N-acetylglucosamine)-L-alanyl-D-isoglutaminyl-L-lysyl-D-alanyl-D-alanine | cytosol | 6.3.1.2 | BC80_RS03450 | -
Undecaprenyl diphosphate synthase | Farnesyl diphosphate + 8 Isopentenyl diphosphate => 8 Diphosphate + Undecaprenyl diphosphate | cytosol | 2.5.1.31 | BC80_RS22655 | -
URFGTT | 2-Octaprenyl-6-methoxy-1,4-benzoquinone + S-Adenosyl-L-methionine => 2-Octaprenyl-3-methyl-6-methoxy-1,4-benzoquinone + S-Adenosyl-L-homocysteine + H+ | cytosol | 2.1.1.- | 670903.3.4441_13.peg | -